glutamine synthesis in Arabidopsis thaliana
Subsystem of Arnold2014_fum2_Cold_Loopless_Rmin (HAHerrmann/FluxSamplingCol0Fum2), a genome-scale metabolic model of Arabidopsis thaliana. It holds 3 reactions and 7 genes.

1. Gln synthetase (GlnS_c), EC 6.3.1.2
   Glutamate + ATP + Ammonia → ADP + H+, proton + Glutamine + Orthophosphate  (cytosol)
   Genes: 8*(GSR 1 or GLN1.3 or GLN1;4 or GSR2)

2. Gln synthetase (GlnS_h), EC 6.3.1.2
   ATP + Glutamate + Ammonia → H+, proton + ADP + Orthophosphate + Glutamine  (chloroplast)
   Genes: 8*(GLN1.3 or GLN1;5 or GS2) Closed in the default model.

3. Gln synthetase (GlnS_m), EC 6.3.1.2
   Glutamate + ATP + Ammonia → Orthophosphate + H+, proton + Glutamine + ADP  (mitochondrion)
   Genes: 8*(GS2)

Genes: 8*, GSR 1, GLN1.3, GLN1;4, GSR2, GLN1;5, GS2